Pathway: Glycine, serine and threonine metabolism - Polaribacter sp. MED152
KEGG pathway pom00260
Organism: Polaribacter sp. MED152 (Prokaryotes > Bacteria > Bacteroidota > Polaribacter)
Derived from the reference map by orthology, which does not show that the pathway is active here.
Class: Metabolism > Amino acid metabolism

Serine is derived from 3-phospho-D-glycerate, an intermediate of glycolysis, and glycine is derived from serine. Threonine is an essential amino acid, which animals cannot synthesize. In bacteria and plants, threonine is derived from aspartate.

Threonine biosynthesis, aspartate => homoserine => threonine (module M00018, complete in this genome):
(1) L-Aspartate => 4-Phospho-L-aspartate. ATP + L-Aspartate <=> ADP + 4-Phospho-L-aspartate (R00480, EC 2.7.2.4). Catalysed by aspartate kinase: lysC (MED152_07765); bifunctional aspartokinase / homoserine dehydrogenase 1: MED152_06205, MED152_10190.
(2) 4-Phospho-L-aspartate => L-Aspartate 4-semialdehyde. L-Aspartate 4-semialdehyde + Orthophosphate + NADP+ <=> 4-Phospho-L-aspartate + NADPH + H+ (R02291, EC 1.2.1.11). Catalysed by aspartate-semialdehyde dehydrogenase: asd (MED152_10410).
(3) L-Aspartate 4-semialdehyde <=> L-Homoserine. L-Homoserine + NAD+ <=> L-Aspartate 4-semialdehyde + NADH + H+ (R01773, EC 1.1.1.3). Catalysed by bifunctional aspartokinase / homoserine dehydrogenase 1: MED152_06205, MED152_10190. Alternatively: L-Homoserine + NADP+ <=> L-Aspartate 4-semialdehyde + NADPH + H+ (R01775, EC 1.1.1.3). Catalysed by bifunctional aspartokinase / homoserine dehydrogenase 1: MED152_06205, MED152_10190.
(4) L-Homoserine => O-Phospho-L-homoserine. ATP + L-Homoserine <=> ADP + O-Phospho-L-homoserine (R01771, EC 2.7.1.39). Catalysed by homoserine kinase: thrB (MED152_10185).
(5) O-Phospho-L-homoserine => L-Threonine. O-Phospho-L-homoserine + H2O <=> L-Threonine + Orthophosphate (R01466, EC 4.2.3.1). Catalysed by threonine synthase: thrC (MED152_10180).

Glycine cleavage system (module M00621, complete in this genome):
(1) Glycine + Lipoylprotein <=> [Protein]-S8-aminomethyldihydrolipoyllysine + CO2 (R03425, EC 1.4.4.2). Catalysed by glycine cleavage system P protein (glycine dehydrogenase): gcvP (MED152_12729).
(2) [Protein]-S8-aminomethyldihydrolipoyllysine + Tetrahydrofolate <=> Dihydrolipoylprotein + 5,10-Methylenetetrahydrofolate + Ammonia (R04125, EC 2.1.2.10). Catalysed by glycine cleavage system T protein (aminomethyltransferase): gcvT (MED152_01540).
(3) Dihydrolipoylprotein => Lipoylprotein. Dihydrolipoylprotein + NAD+ <=> Lipoylprotein + NADH + H+ (R03815, EC 1.8.1.4). Catalysed by dihydrolipoyl dehydrogenase: MED152_03895, MED152_09985.
(4) From the substrate of step 2: Glycine + Tetrahydrofolate => Ammonia + 5,10-Methylenetetrahydrofolate. Glycine + Tetrahydrofolate + NAD+ <=> 5,10-Methylenetetrahydrofolate + Ammonia + CO2 + NADH + H+ (R01221, EC 1.4.1.27). Catalysed by glycine cleavage system P protein (glycine dehydrogenase): gcvP; dihydrolipoyl dehydrogenase: MED152_03895, MED152_09985; glycine cleavage system T protein (aminomethyltransferase): gcvT; glycine cleavage system H protein: gcvH (MED152_06700).

Serine biosynthesis, glycerate-3P => serine (module M00020, partly present):
(1) 3-Phospho-D-glycerate <=> 3-Phosphonooxypyruvate. 3-Phospho-D-glycerate + NAD+ <=> 3-Phosphonooxypyruvate + NADH + H+ (R01513, EC 1.1.1.95). Catalysed by D-3-phosphoglycerate dehydrogenase / 2-oxoglutarate reductase: serA (MED152_01505), MED152_08850, MED152_12744.
(2) 3-Phosphonooxypyruvate <=> O-Phospho-L-serine. O-Phospho-L-serine + 2-Oxoglutarate <=> 3-Phosphonooxypyruvate + L-Glutamate (R04173, EC 2.6.1.52). Catalysed by phosphoserine aminotransferase: serC (MED152_01510).
(3) O-Phospho-L-serine => L-Serine. Reaction R00582. No gene is listed for this step.

Further reactions:
Glycine <=> L-Serine. 5,10-Methylenetetrahydrofolate + Glycine + H2O <=> Tetrahydrofolate + L-Serine (R00945, EC 2.1.2.1). Catalysed by glycine hydroxymethyltransferase: glyA (MED152_02965).
L-Serine => Pyruvate. L-Serine <=> Pyruvate + Ammonia (R00220, EC 4.3.1.17). Catalysed by L-serine dehydratase: sdaA (MED152_12839).
L-Serine + L-Homocysteine => L-Cystathionine. L-Serine + L-Homocysteine <=> L-Cystathionine + H2O (R01290, EC 4.2.1.22). Catalysed by cystathionine beta-synthase: cysK (MED152_00895), cbs (MED152_03850).
L-Threonine <=> Glycine. L-Threonine <=> Glycine + Acetaldehyde (R00751, EC 4.1.2.48). Catalysed by threonine aldolase: MED152_02695.
Glycine <=> L-2-Amino-3-oxobutanoic acid. Acetyl-CoA + Glycine <=> CoA + L-2-Amino-3-oxobutanoic acid (R00371, EC 2.3.1.29). Catalysed by glycine C-acetyltransferase: bioF (MED152_00900), kbl (MED152_10780).
Glycine <=> L-Allothreonine. L-Allothreonine <=> Glycine + Acetaldehyde (R06171, EC 4.1.2.48). Catalysed by threonine aldolase: MED152_02695.
L-Allothreonine => L-2-Amino-3-oxobutanoic acid. L-Allothreonine + NADP+ <=> L-2-Amino-3-oxobutanoic acid + NADPH + H+ (R10851, EC 1.1.1.381). Catalysed by 3-hydroxy acid dehydrogenase / malonic semialdehyde reductase: MED152_08330.
L-Serine => L-Cysteine. L-Serine + Hydrogen sulfide <=> L-Cysteine + H2O (R00891, EC 4.2.1.22). Catalysed by cystathionine beta-synthase: cysK, cbs.
L-Serine => Phosphatidylserine. CDP-diacylglycerol + L-Serine <=> CMP + Phosphatidylserine (R01800, EC 2.7.8.8). Catalysed by CDP-diacylglycerol---serine O-phosphatidyltransferase: pssA (MED152_02470).
L-Serine => L-Tryptophan. L-Serine + Indoleglycerol phosphate <=> L-Tryptophan + D-Glyceraldehyde 3-phosphate + H2O (R02722, EC 4.2.1.20). Catalysed by tryptophan synthase alpha chain: trpA (MED152_12199); tryptophan synthase beta chain: trpB (MED152_12194).
2-Phospho-D-glycerate <=> 3-Phospho-D-glycerate (R01518, EC 5.4.2.12). Catalysed by 2,3-bisphosphoglycerate-independent phosphoglycerate mutase: pgmI (MED152_07615).

Compounds on the reference map, across all species:
CO2; Ammonia; Pyruvate; Glycine; Glyoxylate; L-Aspartate; L-Serine; L-Tryptophan; L-Cysteine; Tetrahydrofolate; 2-Oxobutanoate; Choline; 5,10-Methylenetetrahydrofolate; Hydroxypyruvate; L-Threonine; 3-Phospho-D-glycerate; Sarcosine; D-Glycerate; L-Homoserine; Creatine; 5-Aminolevulinate; L-Aspartate 4-semialdehyde; Methylglyoxal; Betaine aldehyde; Guanidinoacetate; 2-Phospho-D-glycerate; Betaine; D-Serine; 1,3-Diaminopropane; O-Phospho-L-serine; N,N-Dimethylglycine; O-Phospho-L-homoserine; [Protein]-S8-aminomethyldihydrolipoyllysine; Aminoacetone; Lipoylprotein; L-Cystathionine; Phosphatidylserine; Dihydrolipoylprotein; 4-Phospho-L-aspartate; (R)-1-Aminopropan-2-ol; 3-Phosphonooxypyruvate; L-2,4-Diaminobutanoate; L-2-Amino-3-oxobutanoic acid; L-Allothreonine; Ectoine; N(gamma)-Acetyldiaminobutyrate; 5-Hydroxyectoine; N(alpha)-Acetyl-L-2,4-diaminobutyrate; (2S,3S)-2-Acetamido-3-hydroxy-4-aminobutyrate; 4-Amino-L-allothreonine

Modules complete in this genome:
Threonine biosynthesis, aspartate => homoserine => threonine (M00018)
Glycine cleavage system (M00621)

Related pathways:
Glycolysis / Gluconeogenesis; Citrate cycle (TCA cycle); Purine metabolism; Alanine, aspartate and glutamate metabolism; Cysteine and methionine metabolism; Valine, leucine and isoleucine biosynthesis; Lysine biosynthesis; Arginine and proline metabolism; Cyanoamino acid metabolism; D-Amino acid metabolism; Glycerophospholipid metabolism; Sphingolipid metabolism; Pyruvate metabolism; Glyoxylate and dicarboxylate metabolism; Propanoate metabolism; Methane metabolism; Porphyrin metabolism; Sulfur metabolism
